1261064.4 (emmamglass/Gardnerella_Pangenome): Drug metabolism - other enzymes
Organism: Gardnerella vaginalis JCP8066
6 reactions and 5 genes.
The model file names no subsystems; reactions are grouped by the subsystem or pathway that their identifiers have in BiGG, VMH, KEGG or MetaCyc, so a group may be only a fragment of its pathway.
Gene identifiers with a prefix, such as psyt:DSAG12_03462, appear to be sequence matches in KEGG and can belong to other species.

1. 5-fluorouridine:phosphate alpha-D-ribosyltransferase, EC 2.4.2.3
   5-FU + Ribose 1-phosphate -> 5-Fluorouridine + Phosphate  (cytosol)
   Genes: psyt:DSAG12_03462

2. 6-Methylthiopurine 5'-Monophosphate Ribonucleotide:Diphosphate Phospho-D-Ribosyltransferase, EC 2.4.2.8
   6-Methylmercaptopurine + PRPP <-> 6-Methylthioinosine-5'-monophosphate + PPi + H+  (cytosol)
   Genes: gvg:HMPREF0421_20441

3. 6-Thioinosine 5'-Monophosphate:Diphosphate Phospho-D-Ribosyltransferase, EC 2.4.2.8
   Mercaptopurine + PRPP <-> 6-Thioinosine 5'-monophosphate + PPi + H+  (cytosol)
   Genes: gvg:HMPREF0421_20441

4. 6-thioinosine 5'-monophosphate:NAD+ oxidoreductase, EC 1.1.1.205
   6-Thioinosine 5'-monophosphate + H2O + NAD <-> 6-Thioxanthine 5'-monophosphate + NADH + H+  (cytosol)
   Genes: gvg:HMPREF0421_20943 or gvh:HMPREF9231_0768

5. 6-Thioxanthine 5'-Monophosphate:L-Glutamine Amido-Ligase (Amp-Forming), EC 6.3.5.2
   H2O + ATP + L-Glutamine + 6-Thioxanthine 5'-monophosphate <-> 6-Thioguanosine monophosphate + PPi + AMP + L-Glutamate + 3 H+  (cytosol)
   Genes: gvh:HMPREF9231_0973

6. 6-Thioguanosine Monophosphate:Diphosphate Phospho-D-Ribosyltransferase, EC 2.4.2.8
   Thioguanine + PRPP <-> PPi + H+ + 6-Thioguanosine monophosphate  (cytosol)
   Genes: gvg:HMPREF0421_20441